Purine catabolism in Escherichia coli KTE182
Subsystem of AGORA2 Escherichia coli KTE182, a genome-scale metabolic model of Escherichia coli KTE182, version 2.01. It holds 16 reactions and 27 genes.

- 5-amino-1-(5-phospho-D-ribosyl)imidazole-4-carboxylate + H+ -> 5-amino-1-(5-phospho-D-ribosyl)imidazole + CO2 in the cytosol. 5aizc decarboxylase (EC 4.1.1.21), encoded by (A13A_RS17435 and A13A_RS17430) or A13A_RS17435 or A13A_RS17430.
- 5-Hydroxyisourate + H2O <-> 5-Hydroxy-2-oxo-4-ureido-2,5-dihydro-1H-imidazole-5-carboxylate + H+ in the cytosol. 5-Hydroxyisourate amidohydrolase, encoded by WP_000126543.1 or A13A_RS15105.
- Adenosine + H2O + H+ -> Inosine + Ammonium in the cytosol. Adenosine Deaminase (EC 3.5.4.4), encoded by WP_000567511.1 or A13A_RS12260.
- Inosine + phosphate <-> Hypoxanthine + alpha-D-Ribose 1-phosphate in the cytosol. Purine-Nucleoside Phosphorylase (Inosine) (EC 2.4.2.1, 2.4.2.15), encoded by A13A_RS21230 or A13A_RS07375 or (WP_000283875.1 or WP_000224879.1).
- Deoxyinosine + phosphate <-> 2-Deoxy-D-ribose 1-phosphate + Hypoxanthine in the cytosol. Purine-Nucleoside Phosphorylase (Deoxyinosine) (EC 2.4.2.1, 2.4.2.4), encoded by A13A_RS21230 or A13A_RS07375 or (WP_000283875.1 or WP_000224879.1).
- 2-deoxyadenosine + phosphate <-> 2-Deoxy-D-ribose 1-phosphate + Adenine in the cytosol. Purine-Nucleoside Phosphorylase (Deoxyadenosine) (EC 2.4.2.1), encoded by A13A_RS21230 or A13A_RS07375 or (WP_000283875.1 or WP_000224879.1).
- Deoxyguanosine + phosphate <-> 2-Deoxy-D-ribose 1-phosphate + Guanine in the cytosol. Purine-Nucleoside Phosphorylase (Deoxyguanosine) (EC 2.4.2.1, 2.4.2.4), encoded by A13A_RS21230 or A13A_RS07375 or (WP_000224879.1 or WP_000283875.1).
- Guanine + H2O + H+ -> Ammonium + Xanthine in the cytosol. Guanine Deaminase (EC 3.5.4.3), encoded by (WP_001539542.1 or A13A_RS05125) or (A13A_RS12260 or WP_000567511.1).
- Diphosphate + Xanthosine 5-phosphate <-> 5-Phospho-alpha-D-ribose 1-diphosphate + Xanthine in the cytosol. Xanthine phosphoribosyltransferase, reversible (EC 2.4.2.22, 2.4.2.8), encoded by A13A_RS20515 or A13A_RS18555 or WP_001291991.1.
- H2O + NAD+ + Xanthine -> H+ + NADH + Urate in the cytosol. Xanthine:NAD+ Oxidoreductase (EC 1.17.1.4), encoded by A13A_RS05200 and A13A_RS05205 and A13A_RS05210.
- Guanosine + phosphate <-> Guanine + alpha-D-Ribose 1-phosphate in the cytosol. Purine-Nucleoside Phosphorylase (Guanosine) (EC 2.4.2.1, 2.4.2.15), encoded by A13A_RS21230 or A13A_RS07375 or (WP_000224879.1 or WP_000283875.1).
- Nebularine + phosphate <-> Purine + alpha-D-Ribose 1-phosphate in the cytosol. Purine nucleoside:orthophosphate ribosyltransferase, encoded by WP_000224879.1 or WP_000283875.1.
- Adenosine + H2O -> Adenine + D-ribose in the cytosol. adenosine hydrolase (EC 3.2.2.8), encoded by A13A_RS21000 or A13A_RS09045.
- H2O + IMP -> Inosine + phosphate in the cytosol. 5-Nucleotidase (IMP) (EC 3.1.3.5, 3.1.3.99), encoded by A13A_RS24510 or A13A_RS17630 or A13A_RS24525 or A13A_RS24520.
- NAD+ + (-)-Ureidoglycolate -> H+ + NADH + Oxalureate in the cytosol. ureidoglycolate dehydrogenase (EC 1.1.1.154), encoded by (WP_000703882.1 or WP_001539717.1 or A13A_RS17460) or (WP_001539717.1 or WP_000703882.1 or A13A_RS17460).
- NADP+ + (-)-Ureidoglycolate <-> H+ + NADPH + Oxalureate in the cytosol. (S)-urdglyc[c]:nad[c]P+ oxidoreductase (EC 1.1.1.154), encoded by (A13A_RS17460 or WP_001539717.1 or WP_000703882.1) or (WP_000703882.1 or WP_001539717.1 or A13A_RS17460).